model_modified (SysBioChalmers/EnzymeConstrained_humanModels): Blood group biosynthesis
Organism: Homo sapiens
9 reactions and 8 genes.

reaction | equation | compartment | EC | gene rule | PMID
HMR_8275 | LacCer pool + UDP-N-acetylglucosamine => H+ + lc3Cer + UDP | Golgi apparatus | 2.4.1.206 | B3GNT5 | -
HMR_8276 | lc3Cer + UDP-galactose => H+ + lc4Cer + UDP | Golgi apparatus | 2.4.1.- | B3GALT5 | -
HMR_8274 | GDP-L-fucose + lc4Cer => GDP + glycolipid + H+ | Golgi apparatus | 2.4.1.65 | FUT5 | -
HMR_8318 | CMP-N-acetylneuraminate + lc4Cer => acngalacglcgalgluside heparan sulfate + CMP | Golgi apparatus | 2.4.99.6 | ST3GAL4 or ST3GAL3 | -
HMR_8277 | lc3Cer + UDP-galactose => H+ + lactoneotetraosylceramide + UDP | Golgi apparatus | 2.4.1.- | B3GNT3 | -
HMR_8278 | lactoneotetraosylceramide + UDP-N-acetylglucosamine => H+ + nLc5Cer + UDP | Golgi apparatus | 2.4.1.- | B3GNT2 | -
B3GNT312g: UDP-GlcNac:Betagal Beta-1, 3-N-Acetylglucosaminyltransferase 3, Golgi Apparatus | nLc5Cer + UDP-galactose => H+ + nLc6Cer + UDP | Golgi apparatus | - | B3GNT3 | 10072769
HMR_8305 | nLc6Cer + UDP-N-acetylglucosamine => H+ + nLc7Cer + UDP | Golgi apparatus | - | B3GNT2 | -
HMR_8316 | nLc6Cer + UDP-N-acetylglucosamine => G00077 + H+ + UDP | Golgi apparatus | 2.4.1.150 | GCNT2 | -

Genes: FUT5, B3GNT5, B3GALT5, B3GNT3, B3GNT2, GCNT2, ST3GAL4, ST3GAL3